SRR9274819.asm1 (Gibbons-Lab/2021_microbiome_course_data): Glycine and Serine Metabolism
Organism: an organism or community that the file does not name
10 reactions and 16 genes.
The model file names no subsystems; reactions are grouped by the subsystem or pathway that their identifiers have in BiGG, VMH, KEGG or MetaCyc, so a group may be only a fragment of its pathway.

1. (S)-alpha-hydroxyglutarate dehydrogenase (AHGDx), EC 1.1.1.272, 1.1.1.399
   (S)-2-Hydroxyglutarate + Nicotinamide adenine dinucleotide <-> 2-Oxoglutarate + H+ + Nicotinamide adenine dinucleotide - reduced  (cytosol)
   Genes: k141_1_24

2. Glycerate kinase (GLYCK2), EC 2.7.1.165, 2.7.1.31
   ATP + (R)-Glycerate -> D-Glycerate 2-phosphate + ADP + H+  (cytosol)
   Genes: k141_59_95

3. Homoserine dehydrogenase  NADH   irreversible (HSDxi), EC 1.1.1.3
   L-Aspartate 4-semialdehyde + H+ + Nicotinamide adenine dinucleotide - reduced -> L-Homoserine + Nicotinamide adenine dinucleotide  (cytosol)
   Genes: k141_8_28

4. Phosphoglycerate dehydrogenase (PGCD), EC 1.1.1.95
   3-Phospho-D-glycerate + Nicotinamide adenine dinucleotide -> 3-Phosphohydroxypyruvate + H+ + Nicotinamide adenine dinucleotide - reduced  (cytosol)
   Genes: k141_1_24 or k141_23_44 or k141_35_68 or (k141_1_24 and k141_23_44)

5. Phosphoserine transaminase (PSERT), EC 2.6.1.52
   3-Phosphohydroxypyruvate + L-Glutamate -> 2-Oxoglutarate + O-Phospho-L-serine  (cytosol)
   Genes: k141_23_137

6. Phosphoserine phosphatase (L-serine) (PSP_L), EC 3.1.3.3
   H2O + O-Phospho-L-serine -> Phosphate + L-Serine  (cytosol)
   Genes: k141_10_5 or k141_35_10 or (k141_35_10 and k141_7_15)

7. Glycine hydroxymethyltransferase, reversible (GHMT2r), EC 2.1.2.1
   L-Serine + 5,6,7,8-Tetrahydrofolate <-> Glycine + H2O + 5,10-Methylenetetrahydrofolate  (cytosol)
   Genes: k141_36_124

8. L-serine deaminase (SERD_L), EC 4.3.1.15, 4.3.1.17, 4.3.1.19
   L-Serine -> Ammonium + Pyruvate  (cytosol)
   Genes: k141_36_139 or k141_3_2

9. D-serine deaminase (SERD_D), EC 4.3.1.18
   D-Serine -> Ammonium + Pyruvate  (cytosol)
   Genes: k141_36_139

10. L-threonine dehydrogenase (THRD), EC 1.1.1.103
   Nicotinamide adenine dinucleotide + L-Threonine -> L-2-Amino-3-oxobutanoate + H+ + Nicotinamide adenine dinucleotide - reduced  (cytosol)
   Genes: k141_23_152 or k141_23_51 or k141_23_55 or k141_63_57